long-chain fatty acid activation in Chlamydomonas reinhardtii
Subsystem of PlantSEED_Cre_mdl_imported_SEED_model (Fxe/biomodels), a genome-scale metabolic model of Chlamydomonas reinhardtii. It holds 9 reactions and 10 genes.
The model file names no subsystems; reactions are grouped by the subsystem or pathway that their identifiers have in BiGG, VMH, KEGG or MetaCyc, so a group may be only a fragment of its pathway.

- CoA + Myristic acid + ATP → AMP + PPi + Myristoyl-CoA + H+ in the stroma_0. acyl coenzyme A ligase d0 (EC 6.2.1.3), encoded by Cre12.g500715.t1.2 or Cre13.g566650.t1.2 or Cre13.g566650.t1.2_CDS or Cre03.g182050.t1.2_CDS or Cre12.g507400.t1.2_CDS or Cre12.g507400.t1.2 or Cre03.g182050.t1.2 or Cre13.g566650.t2.1_CDS or Cre12.g500715.t1.2_CDS or Cre13.g566650.t2.1.
- CoA + Myristic acid + ATP → AMP + Myristoyl-CoA + H+ + PPi in the endoplasmic_Reticulum_0. acyl coenzyme A ligase r0 (EC 6.2.1.3), encoded by Cre13.g566650.t1.2_CDS or Cre03.g182050.t1.2_CDS or Cre12.g507400.t1.2_CDS or Cre13.g566650.t1.2 or Cre12.g500715.t1.2 or Cre12.g500715.t1.2_CDS or Cre13.g566650.t2.1 or Cre13.g566650.t2.1_CDS or Cre03.g182050.t1.2 or Cre12.g507400.t1.2.
- ATP + CoA + Myristic acid → H+ + Myristoyl-CoA + AMP + PPi in the peroxisome_0. acyl coenzyme A ligase x0 (EC 6.2.1.3), encoded by Cre12.g500715.t1.2_CDS or Cre13.g566650.t2.1 or Cre13.g566650.t2.1_CDS or Cre03.g182050.t1.2 or Cre12.g507400.t1.2 or Cre13.g566650.t1.2_CDS or Cre12.g507400.t1.2_CDS or Cre03.g182050.t1.2_CDS or Cre13.g566650.t1.2 or Cre12.g500715.t1.2.
- CoA + ATP + ocdca → AMP + PPi + H+ + strcoa in the stroma_0. acyl coenzyme A ligase d0 (EC 6.2.1.3), encoded by Cre12.g507400.t1.2 or Cre03.g182050.t1.2 or Cre13.g566650.t2.1_CDS or Cre12.g500715.t1.2_CDS or Cre13.g566650.t2.1 or Cre12.g500715.t1.2 or Cre13.g566650.t1.2 or Cre12.g507400.t1.2_CDS or Cre13.g566650.t1.2_CDS or Cre03.g182050.t1.2_CDS.
- ATP + CoA + ocdca → PPi + strcoa + AMP + H+ in the endoplasmic_Reticulum_0. acyl coenzyme A ligase r0 (EC 6.2.1.3), encoded by Cre12.g500715.t1.2 or Cre13.g566650.t1.2 or Cre12.g507400.t1.2_CDS or Cre13.g566650.t1.2_CDS or Cre03.g182050.t1.2_CDS or Cre03.g182050.t1.2 or Cre12.g507400.t1.2 or Cre12.g500715.t1.2_CDS or Cre13.g566650.t2.1 or Cre13.g566650.t2.1_CDS.
- CoA + ATP + ocdca → PPi + AMP + strcoa + H+ in the peroxisome_0. acyl coenzyme A ligase x0 (EC 6.2.1.3), encoded by Cre13.g566650.t1.2_CDS or Cre12.g507400.t1.2_CDS or Cre03.g182050.t1.2_CDS or Cre13.g566650.t1.2 or Cre12.g500715.t1.2 or Cre12.g500715.t1.2_CDS or Cre13.g566650.t2.1 or Cre13.g566650.t2.1_CDS or Cre03.g182050.t1.2 or Cre12.g507400.t1.2.
- CoA + Docosanoate + ATP → AMP + Behenoyl-CoA + H+ + PPi in the stroma_0. acyl coenzyme A ligase d0 (EC 6.2.1.3), encoded by Cre13.g566650.t1.2 or Cre03.g182050.t1.2_CDS or Cre13.g566650.t1.2_CDS or Cre12.g507400.t1.2_CDS or Cre12.g500715.t1.2 or Cre12.g500715.t1.2_CDS or Cre13.g566650.t2.1 or Cre13.g566650.t2.1_CDS or Cre03.g182050.t1.2 or Cre12.g507400.t1.2.
- ATP + Docosanoate + CoA → Behenoyl-CoA + PPi + H+ + AMP in the endoplasmic_Reticulum_0. acyl coenzyme A ligase r0 (EC 6.2.1.3), encoded by Cre03.g182050.t1.2 or Cre12.g507400.t1.2 or Cre12.g500715.t1.2_CDS or Cre13.g566650.t2.1 or Cre13.g566650.t2.1_CDS or Cre12.g500715.t1.2 or Cre12.g507400.t1.2_CDS or Cre13.g566650.t1.2_CDS or Cre03.g182050.t1.2_CDS or Cre13.g566650.t1.2.
- Docosanoate + ATP + CoA → H+ + Behenoyl-CoA + AMP + PPi in the peroxisome_0. acyl coenzyme A ligase x0 (EC 6.2.1.3), encoded by Cre13.g566650.t2.1_CDS or Cre13.g566650.t2.1 or Cre12.g500715.t1.2_CDS or Cre12.g507400.t1.2 or Cre03.g182050.t1.2 or Cre12.g507400.t1.2_CDS or Cre13.g566650.t1.2_CDS or Cre03.g182050.t1.2_CDS or Cre13.g566650.t1.2 or Cre12.g500715.t1.2.

Genes: Cre12.g500715.t1.2, Cre13.g566650.t1.2, Cre13.g566650.t1.2_CDS, Cre03.g182050.t1.2_CDS, Cre12.g507400.t1.2_CDS, Cre12.g507400.t1.2, Cre03.g182050.t1.2, Cre13.g566650.t2.1_CDS, Cre12.g500715.t1.2_CDS, Cre13.g566650.t2.1